One subsystem of AGORA2 Acinetobacter calcoaceticus PHEA 2, a genome-scale metabolic model of Acinetobacter calcoaceticus PHEA 2, version 2.01: 11 reactions and 13 genes.

reaction | equation | compartment | EC | gene rule | PMID
N-Acetyl-L-Aspartate Amidohydrolase | N-acetyl-L-aspartate(2-) + H2O -> Acetate + L-aspartate | cytosol | 3.5.1.15 | g.3519.peg.2840 | -
Argininosuccinate Synthase | L-aspartate + ATP + L-citrulline -> AMP + N(omega)-(L-Arginino)succinate + H+ + Diphosphate | cytosol | 6.3.4.5 | 871585.3.346_23.peg | -
Argininosuccinate Lyase | N(omega)-(L-Arginino)succinate <-> L-arginine + Fumarate | cytosol | 4.3.2.1 | 871585.3.1909_25.peg or 871585.3.3167_26.peg | -
Asparagine Synthase (Glutamine-Hydrolysing) | L-aspartate + ATP + L-glutamine + H2O -> AMP + L-asparagine + L-glutamate + H+ + Diphosphate | cytosol | 6.3.5.4 | - | -
L-Asparagine Amidohydrolase / Cyanoamino Acid Metabolism / Nitrogen Metabolism Ec:3.5.1.1 Ec:3.5.1.38 | L-asparagine + H2O -> L-aspartate + Ammonium | cytosol | 3.5.1.38 | 871585.3.3331_15.peg or 871585.3.846_15.peg | -
L-aspartate 4-carboxy-lyase (L-alanine-forming) | L-aspartate + H+ <-> L-alanine + CO2 | cytosol | 4.1.1.12 | 871585.3.1718.peg | -
Alanine Racemase | L-alanine <-> D-alanine | cytosol | 5.1.1.1 | 871585.3.1657.peg or 871585.3.3021.peg | -
D-alanine--D-alanine ligase (EC 6.3.2.4) | 2 D-alanine + ATP -> ADP + D-Alanyl-D-alanine + H+ + phosphate | cytosol | 6.3.2.4 | - | -
D-Amino acid dehydrogenase | D-alanine + FAD + H2O -> FADH2 + Ammonium + Pyruvate | cytosol | 1.4.99.1 | g.3519.peg.805 or g.3519.peg.2056 | -
ala-L[c]:3-oxopropanoate aminotransferase | 2-methyl-3-oxopropanoate + L-alanine <-> (S)-3-aminoisobutyric acid + Pyruvate | cytosol | 2.6.1.18 | g.3519.peg.122 | -
L-aspartase | L-aspartate -> Fumarate + Ammonium | cytosol | 4.3.1.1 | 871585.3.peg.422 | -

Genes: 871585.3.1657.peg, 871585.3.3021.peg, 871585.3.1909_25.peg, 871585.3.3167_26.peg, 871585.3.346_23.peg, 871585.3.1718.peg, 871585.3.peg.422, g.3519.peg.805, g.3519.peg.2056, g.3519.peg.122, g.3519.peg.2840, 871585.3.3331_15.peg, 871585.3.846_15.peg

Subsystem: Alanine and aspartate metabolism